m9-EX_glc__D_e10.0-EX_thr__L_e6.67Context_Model (extrevaro/e-merlin), a genome-scale metabolic model of Escherichia coli str. K-12 substr. MG1655: subsystems with one or two reactions
The model file names no subsystems; reactions are grouped by the subsystem or pathway that their identifiers have in BiGG, VMH, KEGG or MetaCyc, so a group may be only a fragment of its pathway.

Transport, Outer Membrane
- N-Acetylneuraminate [extracellular space] <-> N-Acetylneuraminate [periplasm]. N-acetylneuraminate transport via diffusion (extracellular to periplasm), encoded by ompF [b0929] or ompC [b2215] or nanC [b4311].
- Cob(I)alamin [extracellular space] + H+ [periplasm] -> Cob(I)alamin [periplasm] + H+ [cytosol]. Cob(1)alamin transport via ton system (extermal), encoded by tonB [b1252] and exbD [b3005] and exbB [b3006] and btuB [b3966].

Iron uptake and metabolism
- 2 Flavodoxin semi oxidized + NADPH -> 2 Flavodoxin reduced + H+ + NADP+ in the cytosol. Flavodoxin reductase (NADPH), encoded by (fldA [b0684] and fpr [b3924]) or (fldB [b2895] and fpr [b3924]).

Butanoate metabolism
- CO2 + H2O <-> H+ + Bicarbonate in the cytosol. HCO3 equilibration reaction (EC 4.2.1.1), encoded by can [b0126] or cynT [b0339].

Selenoamino acid metabolism
- ATP C10H12N5O13P3 + H2O + Selenide -> AMP C10H12N5O7P + Phosphate + Selenophosphate in the cytosol. Selenophosphate synthase (EC 2.7.9.3), encoded by selD [b1764].